Generated by homology with MetaCyc database (JunGeng/Microbiota-D3): UMP biosynthesis I
Organism: Coprococcus comes ATCC 27758
4 reactions and 5 genes.

- (S)-dihydroorotate + H2O <=> N-carbamoyl-L-aspartate + H+ in the system. dihydroorotase;dihydrooratase (EC 3.5.2.3), encoded by NQ556_RS04335 [WP_008372000.1] or pyrB [WP_022220369.1]. Rhea 24299; KEGG R01993.
- carbamoyl phosphate + L-aspartate <=> N-carbamoyl-L-aspartate + H+ + phosphate in the system. aspartate carbamoyltransferase;aspartate transcarbamylase (EC 2.1.3.2), encoded by pyrB [WP_022220369.1]. Rhea 20016; KEGG R01397.
- 2 ATP + L-glutamine + hydrogencarbonate + H2O => 2 ADP + carbamoyl phosphate + L-glutamate + 2 H+ + phosphate in the system. carbamoyl phosphate synthase;carbamoyl-phosphate synthetase;carbamoyl phosphate synthetase;glutamine-dependent carbamoyl-phosphate synthase;carbamoyl-phosphate synthase (glutamine-hydrolysing) (EC 6.3.5.5), encoded by NQ556_RS09355 [WP_008375271.1] or carB [WP_008375273.1] or pyrB [WP_022220369.1]. Rhea 18634; KEGG R00575.
- orotidine 5'-phosphate + diphosphate <=> orotate + 5-phospho-alpha-D-ribose 1-diphosphate in the system. orotate phosphoribosyltransferase (EC 2.4.2.10), encoded by pyrE [WP_008372917.1]. Rhea 10383; KEGG R01870.